Metabolic pathways - Streptomyces griseochromogenes (part 4 of 10)
KEGG pathway sgs01100
Organism: Streptomyces griseochromogenes (Prokaryotes > Bacteria > Actinomycetota > Streptomyces)
Projected from a reference pathway through KEGG orthologs, so not all of it need apply to this organism.

[Pyruvate oxidation, pyruvate => acetyl-CoA (module M00307, complete in this genome)]
(1) Pyruvate + Thiamin diphosphate => 2-(alpha-Hydroxyethyl)thiamine diphosphate. Pyruvate + Thiamin diphosphate <=> 2-(alpha-Hydroxyethyl)thiamine diphosphate + CO2 (R00014, EC 1.2.4.1, 2.2.1.6). Catalysed by pyruvate dehydrogenase E1 component: AVL59_37935, AVL59_39005; acetolactate synthase I/II/III large subunit: AVL59_08595, AVL59_28910, AVL59_29595, AVL59_41495; acetolactate synthase I/III small subunit: AVL59_08600.
(2) 2-(alpha-Hydroxyethyl)thiamine diphosphate + Enzyme N6-(lipoyl)lysine <=> [Dihydrolipoyllysine-residue acetyltransferase] S-acetyldihydrolipoyllysine + Thiamin diphosphate (R03270, EC 1.2.4.1). Catalysed by pyruvate dehydrogenase E1 component: AVL59_37935, AVL59_39005.
(3) [Dihydrolipoyllysine-residue acetyltransferase] S-acetyldihydrolipoyllysine => Acetyl-CoA + Enzyme N6-(dihydrolipoyl)lysine. Acetyl-CoA + Enzyme N6-(dihydrolipoyl)lysine <=> CoA + [Dihydrolipoyllysine-residue acetyltransferase] S-acetyldihydrolipoyllysine (R02569, EC 2.3.1.12). Catalysed by pyruvate dehydrogenase E2 component (dihydrolipoyllysine-residue acetyltransferase): AVL59_37925.
  Alternative to steps 1-3: Pyruvate <=> Acetyl-CoA. Pyruvate + CoA + NAD+ <=> Acetyl-CoA + CO2 + NADH + H+ (R00209, EC 1.2.1.104). Catalysed by pyruvate dehydrogenase E1 component: AVL59_37935, AVL59_39005; dihydrolipoyl dehydrogenase: AVL59_12000, AVL59_37920; pyruvate dehydrogenase E2 component (dihydrolipoyllysine-residue acetyltransferase): AVL59_37925. Alternatively: 2 Reduced ferredoxin + Acetyl-CoA + CO2 + 2 H+ <=> 2 Oxidized ferredoxin + Pyruvate + CoA (R01196, EC 1.2.7.11). Catalysed by 2-oxoglutarate/2-oxoacid ferredoxin oxidoreductase subunit alpha: AVL59_03870; 2-oxoglutarate/2-oxoacid ferredoxin oxidoreductase subunit beta: AVL59_03865.
(4) Enzyme N6-(dihydrolipoyl)lysine <=> Enzyme N6-(lipoyl)lysine. Reaction R07618 (AVL59_12000, AVL59_37920), as in step 6 of module M00009.

[Phosphatidylcholine (PC) biosynthesis, PE => PC (module M00091, complete in this genome)]
(1) Phosphatidylethanolamine <=> Phosphatidyl-N-methylethanolamine. S-Adenosyl-L-methionine + Phosphatidylethanolamine <=> S-Adenosyl-L-homocysteine + Phosphatidyl-N-methylethanolamine (R02056, EC 2.1.1.17). Catalysed by phosphatidylethanolamine/phosphatidyl-N-methylethanolamine N-methyltransferase: AVL59_00685.
(2) Phosphatidyl-N-methylethanolamine <=> Phosphatidyl-N-dimethylethanolamine. S-Adenosyl-L-methionine + Phosphatidyl-N-methylethanolamine <=> S-Adenosyl-L-homocysteine + Phosphatidyl-N-dimethylethanolamine (R03424, EC 2.1.1.71). Catalysed by phosphatidylethanolamine/phosphatidyl-N-methylethanolamine N-methyltransferase: AVL59_00685.
(3) Phosphatidyl-N-dimethylethanolamine <=> Phosphatidylcholine. S-Adenosyl-L-methionine + Phosphatidyl-N-dimethylethanolamine <=> S-Adenosyl-L-homocysteine + Phosphatidylcholine (R01320, EC 2.1.1.71). Catalysed by phosphatidylethanolamine/phosphatidyl-N-methylethanolamine N-methyltransferase: AVL59_00685.

[Phosphatidylethanolamine (PE) biosynthesis, PA => PS => PE (module M00093, complete in this genome)]
(1) Phosphatidate <=> CDP-diacylglycerol. CTP + Phosphatidate <=> Diphosphate + CDP-diacylglycerol (R01799, EC 2.7.7.41). Catalysed by phosphatidate cytidylyltransferase: AVL59_09200.
(2) CDP-diacylglycerol <=> Phosphatidylserine. CDP-diacylglycerol + L-Serine <=> CMP + Phosphatidylserine (R01800, EC 2.7.8.8). Catalysed by CDP-diacylglycerol---serine O-phosphatidyltransferase: AVL59_13860.
(3) Phosphatidylserine <=> Phosphatidylethanolamine. Phosphatidylserine <=> Phosphatidylethanolamine + CO2 (R02055, EC 4.1.1.65). Catalysed by phosphatidylserine decarboxylase: AVL59_13865.

[GDP-Man biosynthesis, Fru-6P => GDP-Man (module M01000, complete in this genome)]
(1) D-Fructose 6-phosphate <=> D-Mannose 6-phosphate. D-Mannose 6-phosphate <=> D-Fructose 6-phosphate (R00772, EC 5.3.1.8). Catalysed by mannose-6-phosphate isomerase: AVL59_42870.
(2) D-Mannose 6-phosphate <=> D-Mannose 1-phosphate (R01818, EC 5.4.2.8). Catalysed by phosphomannomutase: AVL59_05320, AVL59_42880; mannose-1-phosphate guanylyltransferase / phosphomannomutase: AVL59_33330.
(3) D-Mannose 1-phosphate <=> GDP-mannose. GTP + D-Mannose 1-phosphate <=> Diphosphate + GDP-mannose (R00885, EC 2.7.7.13). Catalysed by mannose-1-phosphate guanylyltransferase: AVL59_42935; mannose-1-phosphate guanylyltransferase / phosphomannomutase: AVL59_33330.

[Cysteine biosynthesis, homocysteine + serine => cysteine (module M00338, complete in this genome)]
(1) L-Serine + L-Homocysteine <=> L-Cystathionine. L-Serine + L-Homocysteine <=> L-Cystathionine + H2O (R01290, EC 4.2.1.22). Catalysed by cystathionine beta-synthase: AVL59_43190.
(2) L-Cystathionine <=> L-Cysteine. L-Cystathionine + H2O <=> L-Cysteine + Ammonia + 2-Oxobutanoate (R01001, EC 4.4.1.1). Catalysed by cystathionine gamma-lyase: AVL59_47035.

[Phosphate acetyltransferase-acetate kinase pathway, acetyl-CoA => acetate (module M00579, complete in this genome)]
(1) Acetyl-CoA <=> Acetyl phosphate. Acetyl-CoA + Orthophosphate <=> CoA + Acetyl phosphate (R00230, EC 2.3.1.8). Catalysed by phosphate acetyltransferase: AVL59_07755.
(2) Acetyl phosphate <=> Acetate. ATP + Acetate <=> ADP + Acetyl phosphate (R00315, EC 2.7.2.1). Catalysed by acetate kinase: AVL59_07750.

[Reductive citrate cycle (Arnon-Buchanan cycle) (module M00173, partly present)]
(1) Acetyl-CoA <=> Pyruvate. Reaction R01196 (AVL59_03870, AVL59_03865), as in the alternative to steps 1-3 of module M00307.
(2) Pyruvate <=> Phosphoenolpyruvate. ATP + Pyruvate + H2O <=> AMP + Phosphoenolpyruvate + Orthophosphate (R00199, EC 2.7.9.2). Catalysed by pyruvate, water dikinase: AVL59_14160. Alternatively: ATP + Pyruvate + Orthophosphate <=> AMP + Phosphoenolpyruvate + Diphosphate (R00206, EC 2.7.9.1). Catalysed by pyruvate, orthophosphate dikinase: AVL59_39580.
(3) Phosphoenolpyruvate <=> Oxaloacetate. Reaction R00345. No gene is listed for this step.
  Alternative to steps 2-3: Pyruvate <=> Oxaloacetate. ATP + Pyruvate + HCO3- <=> ADP + Orthophosphate + Oxaloacetate (R00344, EC 6.4.1.1). Catalysed by pyruvate carboxylase: AVL59_18225.
(4) Oxaloacetate <=> (S)-Malate. Reaction R00342 (AVL59_04875), as in step 10 of module M00009.
(5) (S)-Malate <=> Fumarate. Reaction R01082 (AVL59_06065, aspA), as in step 9 of module M00009.
(6) Fumarate <=> Succinate. Reaction R02164 (AVL59_05050, AVL59_06210, sdhA, AVL59_05045, AVL59_06205, AVL59_16295, AVL59_05060, AVL59_16285, AVL59_05055), as in step 8 of module M00009.
(7) Succinate <=> Succinyl-CoA. Reaction R00405 (AVL59_04800, AVL59_14355, AVL59_04795), as in step 7 of module M00009.
(8) Succinyl-CoA <=> 2-Oxoglutarate. Reaction R01197 (AVL59_03870, AVL59_03865), as in the alternative to steps 4-5 of module M00009.
(9) 2-Oxoglutarate <=> Isocitrate. Reaction R00267 (AVL59_15735), as in step 3 of module M00009.
(10) Isocitrate <=> cis-Aconitate. Reaction R01900 (AVL59_11580, AVL59_12475), as in step 2 of module M00009.
(11) cis-Aconitate <=> Citrate. Reaction R01325 (AVL59_11580, AVL59_12475), as in step 2 of module M00009.
(12) Citrate <=> (3S)-Citryl-CoA. Reaction R01322. No gene is listed for this step.
(13) (3S)-Citryl-CoA <=> Oxaloacetate + Acetyl-CoA. Reaction R00354. No gene is listed for this step.

[Cobalamin biosynthesis, anaerobic, uroporphyrinogen III => sirohydrochlorin => cobyrinate a,c-diamide (module M00924, partly present)]
(1) Uroporphyrinogen III <=> Precorrin 2. Reaction R03194 (AVL59_34285, AVL59_03190), as in step 6 of module M00846.
(2) Precorrin 2 <=> Sirohydrochlorin. Reaction R03947 (AVL59_34285), as in step 7 of module M00846.
(3) Sirohydrochlorin <=> Cobalt-sirohydrochlorin. Sirohydrochlorin + Cobalt ion <=> Cobalt-sirohydrochlorin + 2 H+ (R05807, EC 4.99.1.3). Catalysed by sirohydrochlorin cobaltochelatase: AVL59_36105.
(4) Cobalt-sirohydrochlorin <=> Cobalt-factor III. Cobalt-sirohydrochlorin + S-Adenosyl-L-methionine <=> Cobalt-factor III + S-Adenosyl-L-homocysteine (R05808, EC 2.1.1.151). Catalysed by precorrin-2/cobalt-factor-2 C20-methyltransferase: AVL59_36075.
(5) Cobalt-factor III <=> Cobalt-precorrin 4. S-Adenosyl-L-methionine + Cobalt-factor III + Reduced acceptor <=> S-Adenosyl-L-homocysteine + Cobalt-precorrin 4 + Acceptor (R11580, EC 2.1.1.272). Catalysed by cobalt-precorrin 5A hydrolase / cobalt-factor III methyltransferase / precorrin-3B C17-methyltransferase: AVL59_36095.
(6) Cobalt-precorrin 4 <=> Cobalt-precorrin 5A. Cobalt-precorrin 4 + S-Adenosyl-L-methionine <=> Cobalt-precorrin 5A + S-Adenosyl-L-homocysteine (R05810, EC 2.1.1.271). Catalysed by precorrin-4/cobalt-precorrin-4 C11-methyltransferase: AVL59_36085.
(7) Cobalt-precorrin 5A <=> Cobalt-precorrin 5B. Cobalt-precorrin 5A + H2O <=> Cobalt-precorrin 5B + Acetaldehyde (R07772, EC 3.7.1.12). Catalysed by cobalt-precorrin 5A hydrolase / cobalt-factor III methyltransferase / precorrin-3B C17-methyltransferase: AVL59_36095.
(8) Cobalt-precorrin 5B <=> Cobalt-precorrin 6. Reaction R07773. No gene is listed for this step.
(9) Cobalt-precorrin 6 <=> Cobalt-dihydro-precorrin 6. Cobalt-precorrin 6 + NADH + H+ <=> Cobalt-dihydro-precorrin 6 + NAD+ (R05812, EC 1.3.1.106). Catalysed by precorrin-6A/cobalt-precorrin-6A reductase: AVL59_15390.
(10) Cobalt-dihydro-precorrin 6 <=> Cobalt-precorrin 7. Cobalt-dihydro-precorrin 6 + S-Adenosyl-L-methionine <=> Cobalt-precorrin 7 + S-Adenosyl-L-homocysteine + CO2 (R07774, EC 2.1.1.196). Catalysed by precorrin-6B C5,15-methyltransferase / cobalt-precorrin-6B C5,C15-methyltransferase: AVL59_34295, AVL59_36090.
(11) Cobalt-precorrin 7 <=> Cobalt-precorrin 8. Cobalt-precorrin 7 + S-Adenosyl-L-methionine <=> Cobalt-precorrin 8 + S-Adenosyl-L-homocysteine (R07775, EC 2.1.1.289). Catalysed by precorrin-6B C5,15-methyltransferase / cobalt-precorrin-6B C5,C15-methyltransferase: AVL59_34295, AVL59_36090.
(12) Cobalt-precorrin 8 <=> Cobyrinate (R05814, EC 5.4.99.60). Catalysed by precorrin-8X/cobalt-precorrin-8 methylmutase: AVL59_36100.
(13) Cobyrinate <=> Cob(II)yrinate a,c diamide. Cobyrinate + 2 L-Glutamine + 2 ATP + 2 H2O <=> Cob(II)yrinate a,c diamide + 2 L-Glutamate + 2 ADP + 2 Orthophosphate (R05815, EC 6.3.5.11). Catalysed by cobyrinic acid a,c-diamide synthase: AVL59_36070.

[Tetrahydrofolate biosynthesis, GTP => THF (module M00126, partly present)]
(1) GTP <=> Formamidopyrimidine nucleoside triphosphate. GTP + H2O <=> Formamidopyrimidine nucleoside triphosphate (R00428, EC 3.5.4.16). Catalysed by GTP cyclohydrolase IA: AVL59_02785, AVL59_29105; GTP cyclohydrolase IB: AVL59_32225.
(2) Formamidopyrimidine nucleoside triphosphate <=> 2,5-Diaminopyrimidine nucleoside triphosphate. Formamidopyrimidine nucleoside triphosphate + H2O <=> 2,5-Diaminopyrimidine nucleoside triphosphate + Formate (R05046, EC 3.5.4.16). Catalysed by GTP cyclohydrolase IA: AVL59_02785, AVL59_29105; GTP cyclohydrolase IB: AVL59_32225.
(3) 2,5-Diaminopyrimidine nucleoside triphosphate <=> 2,5-Diamino-6-(5'-triphosphoryl-3',4'-trihydroxy-2'-oxopentyl)-amino-4-oxopyrimidine (R05048, EC 3.5.4.16). Catalysed by GTP cyclohydrolase IA: AVL59_02785, AVL59_29105; GTP cyclohydrolase IB: AVL59_32225.
(4) 2,5-Diamino-6-(5'-triphosphoryl-3',4'-trihydroxy-2'-oxopentyl)-amino-4-oxopyrimidine <=> 7,8-Dihydroneopterin 3'-triphosphate. 7,8-Dihydroneopterin 3'-triphosphate + H2O <=> 2,5-Diamino-6-(5'-triphosphoryl-3',4'-trihydroxy-2'-oxopentyl)-amino-4-oxopyrimidine (R04639, EC 3.5.4.16). Catalysed by GTP cyclohydrolase IA: AVL59_02785, AVL59_29105; GTP cyclohydrolase IB: AVL59_32225.
(5) 7,8-Dihydroneopterin 3'-triphosphate <=> Dihydroneopterin phosphate. Reaction R04638. No gene is listed for this step.
(6) Dihydroneopterin phosphate <=> 7,8-Dihydroneopterin. Reaction R04621. No gene is listed for this step.
  Alternative to steps 5-6: 7,8-Dihydroneopterin 3'-triphosphate <=> 7,8-Dihydroneopterin. 7,8-Dihydroneopterin 3'-triphosphate + 3 H2O <=> 7,8-Dihydroneopterin + 3 Orthophosphate (R04620, EC 3.1.3.1). Catalysed by alkaline phosphatase D: AVL59_31940, AVL59_37340, AVL59_40275.
(7) 7,8-Dihydroneopterin <=> 6-(Hydroxymethyl)-7,8-dihydropterin. 7,8-Dihydroneopterin <=> Glycolaldehyde + 6-(Hydroxymethyl)-7,8-dihydropterin (R03504, EC 4.1.2.25). Catalysed by 7,8-dihydroneopterin aldolase/epimerase/oxygenase: AVL59_02800.
(8) 6-(Hydroxymethyl)-7,8-dihydropterin <=> 6-Hydroxymethyl-7,8-dihydropterin diphosphate. ATP + 6-(Hydroxymethyl)-7,8-dihydropterin <=> AMP + 6-Hydroxymethyl-7,8-dihydropterin diphosphate (R03503, EC 2.7.6.3). Catalysed by 2-amino-4-hydroxy-6-hydroxymethyldihydropteridine diphosphokinase: AVL59_02795.
(9) From the product of step 7: 6-(Hydroxymethyl)-7,8-dihydropterin <=> Dihydropteroate. 6-(Hydroxymethyl)-7,8-dihydropterin + 4-Aminobenzoate <=> Dihydropteroate + H2O (R03066, EC 2.5.1.15). Catalysed by dihydropteroate synthase: AVL59_02810, AVL59_06425.
(10) From the product of step 8: 6-Hydroxymethyl-7,8-dihydropterin diphosphate <=> Dihydropteroate. 6-Hydroxymethyl-7,8-dihydropterin diphosphate + 4-Aminobenzoate <=> Diphosphate + Dihydropteroate (R03067, EC 2.5.1.15). Catalysed by dihydropteroate synthase: AVL59_02810, AVL59_06425.
(11) Dihydropteroate <=> Dihydrofolate. ATP + Dihydropteroate + L-Glutamate <=> ADP + Orthophosphate + Dihydrofolate (R02237, EC 6.3.2.12, 6.3.2.17). Catalysed by dihydrofolate synthase / folylpolyglutamate synthase: AVL59_40510.
(12) Dihydrofolate <=> Tetrahydrofolate. Reaction R00936 or R00939. No gene is listed for this step.

[Cobalamin biosynthesis, aerobic, uroporphyrinogen III => precorrin 2 => cobyrinate a,c-diamide (module M00925, partly present)]
(1) Uroporphyrinogen III <=> Precorrin 2. Reaction R03194 (AVL59_34285, AVL59_03190), as in step 6 of module M00846.
(2) Precorrin 2 <=> Precorrin 3A. S-Adenosyl-L-methionine + Precorrin 2 <=> S-Adenosyl-L-homocysteine + Precorrin 3A + H+ (R03948, EC 2.1.1.130). Catalysed by precorrin-2/cobalt-factor-2 C20-methyltransferase: AVL59_36075.
(3) Precorrin 3A <=> Precorrin 3B. Reaction R05217. No gene is listed for this step.
(4) Precorrin 3B <=> Precorrin 4. S-Adenosyl-L-methionine + Precorrin 3B <=> S-Adenosyl-L-homocysteine + Precorrin 4 (R05180, EC 2.1.1.131). Catalysed by cobalt-precorrin 5A hydrolase / cobalt-factor III methyltransferase / precorrin-3B C17-methyltransferase: AVL59_36095.
(5) Precorrin 4 <=> Precorrin 5. S-Adenosyl-L-methionine + Precorrin 4 <=> S-Adenosyl-L-homocysteine + Precorrin 5 (R05181, EC 2.1.1.133). Catalysed by precorrin-4/cobalt-precorrin-4 C11-methyltransferase: AVL59_36085.
(6) Precorrin 5 <=> Precorrin 6X. Precorrin 6X + Acetate + S-Adenosyl-L-homocysteine <=> Precorrin 5 + S-Adenosyl-L-methionine + H2O (R05219, EC 2.1.1.152). Catalysed by precorrin-6A synthase: AVL59_15395.
(7) Precorrin 6X <=> Precorrin 6Y. Precorrin 6Y + NADP+ <=> Precorrin 6X + NADPH + H+ (R05150, EC 1.3.1.54). Catalysed by precorrin-6A/cobalt-precorrin-6A reductase: AVL59_15390.
(8) Precorrin 6Y <=> Precorrin 8X. 2 S-Adenosyl-L-methionine + Precorrin 6Y <=> 2 S-Adenosyl-L-homocysteine + Precorrin 8X + CO2 (R05149, EC 2.1.1.132). Catalysed by precorrin-6B C5,15-methyltransferase / cobalt-precorrin-6B C5,C15-methyltransferase: AVL59_34295, AVL59_36090.
(9) Precorrin 8X <=> Hydrogenobyrinate (R05177, EC 5.4.99.61). Catalysed by precorrin-8X/cobalt-precorrin-8 methylmutase: AVL59_36100.
(10) Hydrogenobyrinate <=> Hydrogenobyrinate a,c diamide. Hydrogenobyrinate + 2 L-Glutamine + 2 ATP + 2 H2O <=> Hydrogenobyrinate a,c diamide + 2 Orthophosphate + 2 L-Glutamate + 2 ADP (R05224, EC 6.3.5.9). Catalysed by cobyrinic acid a,c-diamide synthase: AVL59_36070.
(11) Hydrogenobyrinate a,c diamide <=> Cob(II)yrinate a,c diamide. Hydrogenobyrinate a,c diamide + Cobalt ion + ATP + H2O <=> Cob(II)yrinate a,c diamide + Orthophosphate + ADP + H+ (R05227, EC 6.6.1.2). Catalysed by cobaltochelatase CobN: AVL59_36055.

[Methionine biosynthesis, aspartate => homoserine => methionine (module M00017, partly present)]
(1) L-Aspartate <=> 4-Phospho-L-aspartate. Reaction R00480 (AVL59_02080), as in step 1 of module M00016.
(2) 4-Phospho-L-aspartate <=> L-Aspartate 4-semialdehyde. Reaction R02291 (AVL59_02085, AVL59_40790), as in step 2 of module M00016.
(3) L-Aspartate 4-semialdehyde <=> L-Homoserine. Reaction R01773 (AVL59_07405, AVL59_44995), as in step 3 of module M00018. Alternatively: Reaction R01775 (AVL59_07405, AVL59_44995), as in step 3 of module M00018.
(4) L-Homoserine <=> O-Succinyl-L-homoserine. Reaction R01777. No gene is listed for this step.
(5) O-Succinyl-L-homoserine <=> L-Cystathionine. O-Succinyl-L-homoserine + L-Cysteine <=> L-Cystathionine + Succinate (R03260, EC 2.5.1.48). Catalysed by cystathionine gamma-synthase: AVL59_05480.
(6) From the product of step 3: L-Homoserine <=> O-Phospho-L-homoserine. Reaction R01771 (AVL59_07415), as in step 4 of module M00018.
(7) O-Phospho-L-homoserine <=> L-Cystathionine. Reaction R13363. No gene is listed for this step.
(8) L-Cystathionine <=> L-Homocysteine. L-Cystathionine + H2O <=> L-Homocysteine + Ammonia + Pyruvate (R01286, EC 4.4.1.13). Catalysed by cysteine-S-conjugate beta-lyase: AVL59_17865.
(9) L-Homocysteine <=> L-Methionine. 5-Methyltetrahydrofolate + L-Homocysteine <=> Tetrahydrofolate + L-Methionine (R00946, EC 2.1.1.13). Catalysed by 5-methyltetrahydrofolate--homocysteine methyltransferase: AVL59_34895. Alternatively: 5-Methyltetrahydropteroyltri-L-glutamate + L-Homocysteine <=> Tetrahydropteroyltri-L-glutamate + L-Methionine (R04405, EC 2.1.1.14). Catalysed by 5-methyltetrahydropteroyltriglutamate--homocysteine methyltransferase: AVL59_11040.

[Heme biosynthesis, plants and bacteria, glutamate => heme (module M00121, partly present)]
(1) L-Glutamate <=> L-Glutamyl-tRNA(Glu). tRNA(Glu) + L-Glutamate + ATP <=> L-Glutamyl-tRNA(Glu) + Diphosphate + AMP (R05578, EC 6.1.1.17). Catalysed by glutamyl-tRNA synthetase: AVL59_08815.
(2) L-Glutamyl-tRNA(Glu) <=> (S)-4-Amino-5-oxopentanoate. Reaction R04109 (AVL59_03180), as in step 1 of module M00926.
(3) (S)-4-Amino-5-oxopentanoate <=> 5-Aminolevulinate. Reaction R02272 (AVL59_03370, AVL59_31190), as in step 2 of module M00926.
(4) 5-Aminolevulinate <=> Porphobilinogen. Reaction R00036 (AVL59_03200), as in step 3 of module M00926.
(5) Porphobilinogen <=> Hydroxymethylbilane. Reaction R00084 (AVL59_03185, AVL59_27040), as in step 4 of module M00926.
(6) Hydroxymethylbilane <=> Uroporphyrinogen III. Reaction R03165 (AVL59_42535, AVL59_03190), as in step 5 of module M00926.
(7) Uroporphyrinogen III <=> Coproporphyrinogen III. Reaction R03197 (AVL59_11700), as in step 6 of module M00926.
(8) Coproporphyrinogen III <=> Protoporphyrinogen IX. Reaction R03220 or R06895. No gene is listed for this step.
(9) Protoporphyrinogen IX <=> Protoporphyrin. Protoporphyrinogen IX + 3 Oxygen <=> Protoporphyrin + 3 Hydrogen peroxide (R03222, EC 1.3.3.4). Catalysed by protoporphyrinogen/coproporphyrinogen III oxidase: AVL59_11725.
(10) Protoporphyrin <=> Heme. Protoporphyrin + Fe2+ <=> Heme + 2 H+ (R00310, EC 4.98.1.1). Catalysed by protoporphyrin/coproporphyrin ferrochelatase: AVL59_10480.

[Lysine degradation, bacteria, L-lysine => glutarate => succinate/acetyl-CoA (module M00957, partly present)]
(1) L-Lysine <=> 5-Aminopentanamide. L-Lysine + Oxygen <=> 5-Aminopentanamide + CO2 + H2O (R00449, EC 1.13.12.2). Catalysed by lysine 2-monooxygenase: AVL59_33725.
(2) 5-Aminopentanamide <=> 5-Aminopentanoate. 5-Aminopentanamide + H2O <=> 5-Aminopentanoate + Ammonia (R02273, EC 3.5.1.30). Catalysed by 5-aminopentanamidase: AVL59_33730.
(3) 5-Aminopentanoate <=> 5-Oxopentanoate. 5-Aminopentanoate + 2-Oxoglutarate <=> 5-Oxopentanoate + L-Glutamate (R02274, EC 2.6.1.48). Catalysed by 4-aminobutyrate aminotransferase / (S)-3-amino-2-methylpropionate transaminase / 5-aminovalerate transaminase: AVL59_09475.
(4) 5-Oxopentanoate <=> Glutarate. 5-Oxopentanoate + NAD+ + H2O <=> Glutarate + NADH + H+ (R02401, EC 1.2.1.20). Catalysed by succinate-semialdehyde dehydrogenase / glutarate-semialdehyde dehydrogenase: gabD2, AVL59_31490, AVL59_39930.
(5) Glutarate + 2-Oxoglutarate <=> (S)-2-Hydroxyglutarate + Succinate. Reaction R12216. No gene is listed for this step.
(6) (S)-2-Hydroxyglutarate <=> 2-Oxoglutarate. (S)-2-Hydroxyglutarate + Quinone <=> 2-Oxoglutarate + Hydroquinone (R12217, EC 1.1.5.13). Catalysed by (S)-2-hydroxyglutarate dehydrogenase: AVL59_45795.
(7) From the product of step 4: Glutarate <=> Glutaryl-CoA. Reaction R13035. No gene is listed for this step.
(8) Glutaryl-CoA <=> Crotonoyl-CoA. Glutaryl-CoA + Electron-transferring flavoprotein <=> Crotonoyl-CoA + Reduced electron-transferring flavoprotein + CO2 (R02488, EC 1.3.8.6). Catalysed by glutaryl-CoA dehydrogenase: AVL59_20260, AVL59_35480.
(9) Crotonoyl-CoA <=> (S)-3-Hydroxybutanoyl-CoA. Reaction R03026 (AVL59_08205, AVL59_14990), as in step 26 of module M00087.
(10) (S)-3-Hydroxybutanoyl-CoA <=> Acetoacetyl-CoA. Reaction R01975 (AVL59_14990), as in step 27 of module M00087.
(11) Acetoacetyl-CoA <=> Acetyl-CoA. Reaction R00238 (AVL59_07630, AVL59_14985, AVL59_27775, AVL59_37065, AVL59_38780, AVL59_43200, AVL59_11680, AVL59_32990, AVL59_38610), as in step 28 of module M00087.

[Leucine degradation, leucine => acetoacetate + acetyl-CoA (module M00036, partly present)]
(1) L-Leucine <=> 4-Methyl-2-oxopentanoate. L-Leucine + 2-Oxoglutarate <=> 4-Methyl-2-oxopentanoate + L-Glutamate (R01090, EC 2.6.1.42). Catalysed by branched-chain amino acid aminotransferase: AVL59_08670, AVL59_34225.
(2) 4-Methyl-2-oxopentanoate + Enzyme N6-(lipoyl)lysine => [Dihydrolipoyllysine-residue (2-methylpropanoyl)transferase] S-(3-methylbutanoyl)dihydrolipoyllysine. 4-Methyl-2-oxopentanoate + Thiamin diphosphate <=> 3-Methyl-1-hydroxybutyl-ThPP + CO2 (R07601, EC 1.2.4.4). Catalysed by 2-oxoisovalerate dehydrogenase E1 component subunit alpha: AVL59_00395, AVL59_00455; 2-oxoisovalerate dehydrogenase E1 component subunit beta: AVL59_00400, AVL59_00460. Then: 3-Methyl-1-hydroxybutyl-ThPP + Enzyme N6-(lipoyl)lysine <=> [Dihydrolipoyllysine-residue (2-methylpropanoyl)transferase] S-(3-methylbutanoyl)dihydrolipoyllysine + Thiamin diphosphate (R07602, EC 1.2.4.4). Catalysed by 2-oxoisovalerate dehydrogenase E1 component subunit alpha: AVL59_00395, AVL59_00455; 2-oxoisovalerate dehydrogenase E1 component subunit beta: AVL59_00400, AVL59_00460.
(3) [Dihydrolipoyllysine-residue (2-methylpropanoyl)transferase] S-(3-methylbutanoyl)dihydrolipoyllysine <=> 3-Methylbutanoyl-CoA + Enzyme N6-(dihydrolipoyl)lysine. 3-Methylbutanoyl-CoA + Enzyme N6-(dihydrolipoyl)lysine <=> CoA + [Dihydrolipoyllysine-residue (2-methylpropanoyl)transferase] S-(3-methylbutanoyl)dihydrolipoyllysine (R04097, EC 2.3.1.168). Catalysed by 2-oxoisovalerate dehydrogenase E2 component (dihydrolipoyl transacylase): AVL59_00405, AVL59_00465.
(4) Enzyme N6-(dihydrolipoyl)lysine <=> Enzyme N6-(lipoyl)lysine. Reaction R07618 (AVL59_12000, AVL59_37920), as in step 6 of module M00009.
(5) From the product of step 3: 3-Methylbutanoyl-CoA <=> 3-Methylcrotonyl-CoA. 3-Methylbutanoyl-CoA + FAD <=> 3-Methylcrotonyl-CoA + FADH2 (R04095, EC 1.3.8.7). Catalysed by acyl-CoA dehydrogenase: AVL59_11235, AVL59_19650, AVL59_19655, AVL59_28795, AVL59_35125.
(6) 3-Methylcrotonyl-CoA <=> 3-Methylglutaconyl-CoA. ATP + 3-Methylcrotonyl-CoA + HCO3- <=> ADP + Orthophosphate + 3-Methylglutaconyl-CoA (R04138, EC 6.4.1.4). Catalysed by 3-methylcrotonyl-CoA carboxylase alpha subunit: AVL59_41545; 3-methylcrotonyl-CoA carboxylase beta subunit: AVL59_41540.
(7) 3-Methylglutaconyl-CoA <=> (S)-3-Hydroxy-3-methylglutaryl-CoA. Reaction R02085. No gene is listed for this step.
(8) (S)-3-Hydroxy-3-methylglutaryl-CoA <=> Acetoacetate. (S)-3-Hydroxy-3-methylglutaryl-CoA <=> Acetyl-CoA + Acetoacetate (R01360, EC 4.1.3.4). Catalysed by hydroxymethylglutaryl-CoA lyase: AVL59_41550.

[Phenylacetate degradation, phenylaxetate => acetyl-CoA/succinyl-CoA (module M00878, partly present)]
(1) Phenylacetic acid <=> Phenylacetyl-CoA. ATP + Phenylacetic acid + CoA <=> AMP + Diphosphate + Phenylacetyl-CoA (R02539, EC 6.2.1.30). Catalysed by phenylacetate-CoA ligase: AVL59_27810.
(2) Phenylacetyl-CoA <=> 2-(1,2-Epoxy-1,2-dihydrophenyl)acetyl-CoA. Phenylacetyl-CoA + Oxygen + NADPH + H+ <=> 2-(1,2-Epoxy-1,2-dihydrophenyl)acetyl-CoA + H2O + NADP+ (R09838, EC 1.14.13.149). Catalysed by ring-1,2-phenylacetyl-CoA epoxidase subunit PaaA: AVL59_00355; ring-1,2-phenylacetyl-CoA epoxidase subunit PaaB: AVL59_00350; ring-1,2-phenylacetyl-CoA epoxidase subunit PaaC: AVL59_00345; ring-1,2-phenylacetyl-CoA epoxidase subunit PaaD: AVL59_00340; ring-1,2-phenylacetyl-CoA epoxidase subunit PaaE: AVL59_00335.
(3) 2-(1,2-Epoxy-1,2-dihydrophenyl)acetyl-CoA <=> 2-Oxepin-2(3H)-ylideneacetyl-CoA (R09837, EC 5.3.3.18). Catalysed by 2-(1,2-epoxy-1,2-dihydrophenyl)acetyl-CoA isomerase: AVL59_06440, AVL59_44390.
(4) 2-Oxepin-2(3H)-ylideneacetyl-CoA <=> 3-Oxo-5,6-dehydrosuberyl-CoA semialdehyde. Reaction R09836. No gene is listed for this step.
(5) 3-Oxo-5,6-dehydrosuberyl-CoA semialdehyde <=> 3-Oxo-5,6-dehydrosuberyl-CoA. Reaction R09820. No gene is listed for this step.
(6) 3-Oxo-5,6-dehydrosuberyl-CoA <=> 5-Carboxy-2-pentenoyl-CoA. 3-Oxo-5,6-dehydrosuberyl-CoA + CoA <=> 5-Carboxy-2-pentenoyl-CoA + Acetyl-CoA (R09839, EC 2.3.1.223). Catalysed by 2-(1,2-epoxy-1,2-dihydrophenyl)acetyl-CoA isomerase: AVL59_06440, AVL59_44390.
(7) 5-Carboxy-2-pentenoyl-CoA <=> (3S)-3-Hydroxyadipyl-CoA. 5-Carboxy-2-pentenoyl-CoA + H2O <=> (3S)-3-Hydroxyadipyl-CoA (R06942, EC 4.2.1.17). Catalysed by enoyl-CoA hydratase: AVL59_08205; 3-hydroxyacyl-CoA dehydrogenase / enoyl-CoA hydratase / 3-hydroxybutyryl-CoA epimerase: AVL59_14990.
(8) (3S)-3-Hydroxyadipyl-CoA <=> 3-Oxoadipyl-CoA. (3S)-3-Hydroxyadipyl-CoA + NAD+ <=> 3-Oxoadipyl-CoA + NADH + H+ (R06941, EC 1.1.1.157, 1.1.1.35). Catalysed by 3-hydroxybutyryl-CoA dehydrogenase: AVL59_00380, AVL59_07560, AVL59_11045, AVL59_13900, AVL59_19660, AVL59_34545; 3-hydroxyacyl-CoA dehydrogenase / enoyl-CoA hydratase / 3-hydroxybutyryl-CoA epimerase: AVL59_14990.
(9) 3-Oxoadipyl-CoA <=> Succinyl-CoA. Succinyl-CoA + Acetyl-CoA <=> CoA + 3-Oxoadipyl-CoA (R00829, EC 2.3.1.16). Catalysed by acetyl-CoA acyltransferase: AVL59_37065, AVL59_38780, AVL59_11680, AVL59_32990, AVL59_38610.

[PreQ1 biosynthesis, GTP => 7-Aminomethyl-7-deazaguanine (module M00988, partly present)]
(1) GTP <=> Formamidopyrimidine nucleoside triphosphate. Reaction R00428 (AVL59_02785, AVL59_29105, AVL59_32225), as in step 1 of module M00126.
(2) Formamidopyrimidine nucleoside triphosphate <=> 2,5-Diaminopyrimidine nucleoside triphosphate. Reaction R05046 (AVL59_02785, AVL59_29105, AVL59_32225), as in step 2 of module M00126.
(3) 2,5-Diaminopyrimidine nucleoside triphosphate <=> 2,5-Diamino-6-(5'-triphosphoryl-3',4'-trihydroxy-2'-oxopentyl)-amino-4-oxopyrimidine. Reaction R05048 (AVL59_02785, AVL59_29105, AVL59_32225), as in step 3 of module M00126.
(4) 2,5-Diamino-6-(5'-triphosphoryl-3',4'-trihydroxy-2'-oxopentyl)-amino-4-oxopyrimidine <=> 7,8-Dihydroneopterin 3'-triphosphate. Reaction R04639 (AVL59_02785, AVL59_29105, AVL59_32225), as in step 4 of module M00126.
(5) 7,8-Dihydroneopterin 3'-triphosphate <=> 6-Carboxy-5,6,7,8-tetrahydropterin. 7,8-Dihydroneopterin 3'-triphosphate + H2O <=> 6-Carboxy-5,6,7,8-tetrahydropterin + Acetaldehyde + Triphosphate (R09959, EC 4.1.2.50). Catalysed by 6-pyruvoyltetrahydropterin/6-carboxytetrahydropterin synthase: AVL59_29115, AVL59_32220.
(6) 6-Carboxy-5,6,7,8-tetrahydropterin <=> 7-Carboxy-7-carbaguanine. 6-Carboxy-5,6,7,8-tetrahydropterin <=> 7-Carboxy-7-carbaguanine + Ammonia (R10002, EC 4.3.99.3). Catalysed by 7-carboxy-7-deazaguanine synthase: AVL59_29110, AVL59_32215, AVL59_32405.
(7) 7-Carboxy-7-carbaguanine <=> 7-Cyano-7-carbaguanine. 2 ATP + Ammonia + 7-Carboxy-7-carbaguanine <=> 2 AMP + 2 Diphosphate + 7-Cyano-7-carbaguanine (R09978, EC 6.3.4.20). Catalysed by 7-cyano-7-deazaguanine synthase: AVL59_29120, AVL59_32210.
(8) 7-Cyano-7-carbaguanine <=> 7-Aminomethyl-7-carbaguanine. Reaction R07605. No gene is listed for this step.

[Shikimate pathway, phosphoenolpyruvate + erythrose-4P => chorismate (module M00022, partly present)]
(1) Phosphoenolpyruvate + D-Erythrose 4-phosphate <=> 2-Dehydro-3-deoxy-D-arabino-heptonate 7-phosphate. Phosphoenolpyruvate + D-Erythrose 4-phosphate + H2O <=> 2-Dehydro-3-deoxy-D-arabino-heptonate 7-phosphate + Orthophosphate (R01826, EC 2.5.1.54). Catalysed by 3-deoxy-7-phosphoheptulonate synthase: AVL59_37595.
(2) 2-Dehydro-3-deoxy-D-arabino-heptonate 7-phosphate <=> 3-Dehydroquinate. 2-Dehydro-3-deoxy-D-arabino-heptonate 7-phosphate <=> 3-Dehydroquinate + Orthophosphate (R03083, EC 4.2.3.4). Catalysed by 3-dehydroquinate synthase: AVL59_33935.
(3) 3-Dehydroquinate <=> 3-Dehydroshikimate. 3-Dehydroquinate <=> 3-Dehydroshikimate + H2O (R03084, EC 4.2.1.10). Catalysed by 3-dehydroquinate dehydratase II: AVL59_36670.
(4) 3-Dehydroshikimate <=> Shikimate. Reaction R02413. No gene is listed for this step.
(5) Shikimate <=> Shikimate 3-phosphate. ATP + Shikimate <=> ADP + Shikimate 3-phosphate (R02412, EC 2.7.1.71). Catalysed by shikimate kinase: AVL59_33940.
(6) Shikimate 3-phosphate <=> 5-O-(1-Carboxyvinyl)-3-phosphoshikimate. Phosphoenolpyruvate + Shikimate 3-phosphate <=> Orthophosphate + 5-O-(1-Carboxyvinyl)-3-phosphoshikimate (R03460, EC 2.5.1.19). Catalysed by 3-phosphoshikimate 1-carboxyvinyltransferase: AVL59_06815.
(7) 5-O-(1-Carboxyvinyl)-3-phosphoshikimate <=> Chorismate. 5-O-(1-Carboxyvinyl)-3-phosphoshikimate <=> Chorismate + Orthophosphate (R01714, EC 4.2.3.5). Catalysed by chorismate synthase: AVL59_33945.

[Tryptophan biosynthesis, chorismate => tryptophan (module M00023, partly present)]
(1) Chorismate <=> Anthranilate. Chorismate + Ammonia <=> Anthranilate + Pyruvate + H2O (R00985, EC 4.1.3.27). Catalysed by anthranilate synthase component I: AVL59_37215. Alternatively: Chorismate + L-Glutamine <=> Anthranilate + Pyruvate + L-Glutamate (R00986, EC 4.1.3.27). Catalysed by anthranilate synthase component I: AVL59_37215.
(2) Anthranilate <=> N-(5-Phospho-D-ribosyl)anthranilate. N-(5-Phospho-D-ribosyl)anthranilate + Diphosphate <=> Anthranilate + 5-Phospho-alpha-D-ribose 1-diphosphate (R01073, EC 2.4.2.18). Catalysed by anthranilate phosphoribosyltransferase: AVL59_37740.
(3) N-(5-Phospho-D-ribosyl)anthranilate <=> 1-(2-Carboxyphenylamino)-1-deoxy-D-ribulose 5-phosphate (R03509, EC 5.3.1.24). Catalysed by phosphoribosyl isomerase A: AVL59_37255.
(4) 1-(2-Carboxyphenylamino)-1-deoxy-D-ribulose 5-phosphate <=> Indoleglycerol phosphate. 1-(2-Carboxyphenylamino)-1-deoxy-D-ribulose 5-phosphate <=> Indoleglycerol phosphate + CO2 + H2O (R03508, EC 4.1.1.48). Catalysed by indole-3-glycerol phosphate synthase: AVL59_37195.
(5) Indoleglycerol phosphate <=> L-Tryptophan. L-Serine + Indoleglycerol phosphate <=> L-Tryptophan + D-Glyceraldehyde 3-phosphate + H2O (R02722, EC 4.2.1.20). Catalysed by tryptophan synthase alpha chain: AVL59_37180; tryptophan synthase beta chain: AVL59_37185; tryptophan synthase beta chain: AVL59_31340.
